Pentose and glucuronate interconversions in Pyrococcus sp. ST04
Subsystem of Path2Models BMID000000142823, a genome-scale metabolic model of Pyrococcus sp. ST04. It holds 2 reactions and 2 genes.
The model assigns no subsystems; reactions are grouped by the KEGG pathway of their KEGG reaction, so a group may be only a fragment of its pathway. Arrows are two-way because the pipeline did not curate directions.

1. UTP:alpha-D-glucose-1-phosphate uridylyltransferase (MNXR37123_i), EC 2.7.7.9
   H(+) + diphosphate(3-) + UDP-D-glucose(2-) <-> H(+) + UTP (3-) + alpha-D-glucose 1-phosphate(2-)  (intracellular)
   Genes: galU

2. UDP-glucose:NAD+ 6-oxidoreductase (MNXR24865_i), EC 1.1.1.22
   H2O + UDP-D-glucose(2-) + 2 NAD(+) <-> 3 H(+) + 2 NADH(2-) + UDP-alpha-D-glucuronate(3-)  (intracellular)
   Genes: PY04_RS02520

Genes: galU, PY04_RS02520